A KEGG organism pathway
Organism: Simonsiella muelleri (Prokaryotes > Bacteria > Betaproteobacteria > Simonsiella) (part 1 of 2)
The steps and any description are KEGG's general ones. This genome's genes are matched to them by orthology.

Reaction sequence 1
1. Pyruvate <=> (S)-2-Acetolactate. (S)-2-Acetolactate + CO2 <=> 2 Pyruvate (R00226, EC 2.2.1.6). Catalysed by acetolactate synthase I/II/III large subunit: BWP33_08050; acetolactate synthase I/III small subunit: BWP33_08045.
2. (S)-2-Acetolactate <=> 3-Hydroxy-3-methyl-2-oxobutanoic acid (R05071, EC 1.1.1.86). Catalysed by ketol-acid reductoisomerase: BWP33_07880.
3. 3-Hydroxy-3-methyl-2-oxobutanoic acid <=> (R)-2,3-Dihydroxy-3-methylbutanoate. (R)-2,3-Dihydroxy-3-methylbutanoate + NADP+ <=> 3-Hydroxy-3-methyl-2-oxobutanoic acid + NADPH + H+ (R04440, EC 1.1.1.86). Catalysed by ketol-acid reductoisomerase: BWP33_07880.
Alternative to steps 2-3: (S)-2-Acetolactate => (R)-2,3-Dihydroxy-3-methylbutanoate. (R)-2,3-Dihydroxy-3-methylbutanoate + NADP+ <=> (S)-2-Acetolactate + NADPH + H+ (R04439, EC 1.1.1.86). Catalysed by ketol-acid reductoisomerase: BWP33_07880.
4. (R)-2,3-Dihydroxy-3-methylbutanoate <=> 3-Methyl-2-oxobutanoic acid. (R)-2,3-Dihydroxy-3-methylbutanoate <=> 3-Methyl-2-oxobutanoic acid + H2O (R04441, EC 4.2.1.9). Catalysed by dihydroxy-acid dehydratase: BWP33_11580.
5. 3-Methyl-2-oxobutanoic acid <=> L-Valine. L-Valine + 2-Oxoglutarate <=> 3-Methyl-2-oxobutanoic acid + L-Glutamate (R01214, EC 2.6.1.42). Catalysed by branched-chain amino acid aminotransferase: BWP33_09315.
6. New starting compound: 2-Oxobutanoate <=> (S)-2-Aceto-2-hydroxybutanoate. Pyruvate + 2-Oxobutanoate <=> (S)-2-Aceto-2-hydroxybutanoate + CO2 (R08648, EC 2.2.1.6). Catalysed by acetolactate synthase I/II/III large subunit: BWP33_08050; acetolactate synthase I/III small subunit: BWP33_08045.
7. (S)-2-Aceto-2-hydroxybutanoate <=> (R)-3-Hydroxy-3-methyl-2-oxopentanoate (R05069, EC 1.1.1.86). Catalysed by ketol-acid reductoisomerase: BWP33_07880.
8. (R)-3-Hydroxy-3-methyl-2-oxopentanoate <=> (R)-2,3-Dihydroxy-3-methylpentanoate. (R)-2,3-Dihydroxy-3-methylpentanoate + NADP+ <=> (R)-3-Hydroxy-3-methyl-2-oxopentanoate + NADPH + H+ (R05068, EC 1.1.1.86). Catalysed by ketol-acid reductoisomerase: BWP33_07880.
9. (R)-2,3-Dihydroxy-3-methylpentanoate <=> (S)-3-Methyl-2-oxopentanoic acid. (R)-2,3-Dihydroxy-3-methylpentanoate <=> (S)-3-Methyl-2-oxopentanoic acid + H2O (R05070, EC 4.2.1.9). Catalysed by dihydroxy-acid dehydratase: BWP33_11580.
10. (S)-3-Methyl-2-oxopentanoic acid <=> L-Isoleucine. L-Isoleucine + 2-Oxoglutarate <=> (S)-3-Methyl-2-oxopentanoic acid + L-Glutamate (R02199, EC 2.6.1.42). Catalysed by branched-chain amino acid aminotransferase: BWP33_09315.

Reaction sequence 2
1. L-Glutamate <=> L-Glutamyl-tRNA(Glu). tRNA(Glu) + L-Glutamate + ATP <=> L-Glutamyl-tRNA(Glu) + Diphosphate + AMP (R05578, EC 6.1.1.17). Catalysed by glutamyl-tRNA synthetase: BWP33_06565.
2. L-Glutamyl-tRNA(Glu) <=> (S)-4-Amino-5-oxopentanoate. L-Glutamyl-tRNA(Glu) + NADPH + H+ <=> (S)-4-Amino-5-oxopentanoate + tRNA(Glu) + NADP+ (R04109, EC 1.2.1.70). Catalysed by glutamyl-tRNA reductase: BWP33_11915.
3. (S)-4-Amino-5-oxopentanoate <=> 5-Aminolevulinate. 5-Aminolevulinate <=> (S)-4-Amino-5-oxopentanoate (R02272, EC 5.4.3.8). Catalysed by glutamate-1-semialdehyde 2,1-aminomutase: BWP33_11140.
4. 5-Aminolevulinate <=> Porphobilinogen. 2 5-Aminolevulinate <=> Porphobilinogen + 2 H2O (R00036, EC 4.2.1.24). Catalysed by porphobilinogen synthase: BWP33_00045.
5. Porphobilinogen <=> Hydroxymethylbilane. 4 Porphobilinogen + H2O <=> Hydroxymethylbilane + 4 Ammonia (R00084, EC 2.5.1.61). Catalysed by hydroxymethylbilane synthase: BWP33_07095.
6. Hydroxymethylbilane <=> Uroporphyrinogen III. Hydroxymethylbilane <=> Uroporphyrinogen III + H2O (R03165, EC 4.2.1.75). Catalysed by uroporphyrinogen-III synthase: BWP33_01550.
7. Uroporphyrinogen III <=> Coproporphyrinogen III. Uroporphyrinogen III <=> Coproporphyrinogen III + 4 CO2 (R03197, EC 4.1.1.37). Catalysed by uroporphyrinogen decarboxylase: BWP33_06475.
8. Coproporphyrinogen III <=> Protoporphyrinogen IX. Coproporphyrinogen III + 2 S-Adenosyl-L-methionine <=> Protoporphyrinogen IX + 2 CO2 + 2 L-Methionine + 2 5'-Deoxyadenosine (R06895, EC 1.3.98.3). Catalysed by oxygen-independent coproporphyrinogen III oxidase: BWP33_07805.
9. Protoporphyrinogen IX => Protoporphyrin. Protoporphyrinogen IX + 3 Acceptor <=> Protoporphyrin + 3 Reduced acceptor (R12605, EC 1.3.99.-). Catalysed by protoporphyrinogen IX oxidase: BWP33_01040.
10. Protoporphyrin <=> Heme. Protoporphyrin + Fe2+ <=> Heme + 2 H+ (R00310, EC 4.98.1.1). Catalysed by protoporphyrin/coproporphyrin ferrochelatase: BWP33_09105.

Reaction sequence 3
1. Phosphoenolpyruvate + D-Erythrose 4-phosphate <=> 2-Dehydro-3-deoxy-D-arabino-heptonate 7-phosphate. Phosphoenolpyruvate + D-Erythrose 4-phosphate + H2O <=> 2-Dehydro-3-deoxy-D-arabino-heptonate 7-phosphate + Orthophosphate (R01826, EC 2.5.1.54). Catalysed by 3-deoxy-7-phosphoheptulonate synthase: BWP33_03005.
2. 2-Dehydro-3-deoxy-D-arabino-heptonate 7-phosphate <=> 3-Dehydroquinate. 2-Dehydro-3-deoxy-D-arabino-heptonate 7-phosphate <=> 3-Dehydroquinate + Orthophosphate (R03083, EC 4.2.3.4). Catalysed by 3-dehydroquinate synthase: BWP33_05160.
3. 3-Dehydroquinate <=> 3-Dehydroshikimate. 3-Dehydroquinate <=> 3-Dehydroshikimate + H2O (R03084, EC 4.2.1.10). Catalysed by 3-dehydroquinate dehydratase II: BWP33_06470.
4. 3-Dehydroshikimate <=> Shikimate. Shikimate + NADP+ <=> 3-Dehydroshikimate + NADPH + H+ (R02413, EC 1.1.1.25). Catalysed by shikimate dehydrogenase: BWP33_01045.
5. Shikimate <=> Shikimate 3-phosphate. ATP + Shikimate <=> ADP + Shikimate 3-phosphate (R02412, EC 2.7.1.71). Catalysed by shikimate kinase: BWP33_05165.
6. Shikimate 3-phosphate <=> 5-O-(1-Carboxyvinyl)-3-phosphoshikimate. Phosphoenolpyruvate + Shikimate 3-phosphate <=> Orthophosphate + 5-O-(1-Carboxyvinyl)-3-phosphoshikimate (R03460, EC 2.5.1.19). Catalysed by 3-phosphoshikimate 1-carboxyvinyltransferase: BWP33_09735.
7. 5-O-(1-Carboxyvinyl)-3-phosphoshikimate <=> Chorismate. 5-O-(1-Carboxyvinyl)-3-phosphoshikimate <=> Chorismate + Orthophosphate (R01714, EC 4.2.3.5). Catalysed by chorismate synthase: BWP33_08600.

Reaction sequence 4
1. L-Aspartate <=> 4-Phospho-L-aspartate. ATP + L-Aspartate <=> ADP + 4-Phospho-L-aspartate (R00480, EC 2.7.2.4). Catalysed by aspartate kinase: BWP33_08655.
2. 4-Phospho-L-aspartate <=> L-Aspartate 4-semialdehyde. L-Aspartate 4-semialdehyde + Orthophosphate + NADP+ <=> 4-Phospho-L-aspartate + NADPH + H+ (R02291, EC 1.2.1.11). Catalysed by aspartate-semialdehyde dehydrogenase: BWP33_02890.
3. L-Aspartate 4-semialdehyde <=> L-Homoserine. L-Homoserine + NAD+ <=> L-Aspartate 4-semialdehyde + NADH + H+ (R01773, EC 1.1.1.3). Catalysed by homoserine dehydrogenase: BWP33_02270. Alternatively: L-Homoserine + NADP+ <=> L-Aspartate 4-semialdehyde + NADPH + H+ (R01775, EC 1.1.1.3). Catalysed by homoserine dehydrogenase: BWP33_02270.
4. L-Homoserine <=> O-Phospho-L-homoserine. ATP + L-Homoserine <=> ADP + O-Phospho-L-homoserine (R01771, EC 2.7.1.39). Catalysed by homoserine kinase type II: BWP33_05590.
5. O-Phospho-L-homoserine <=> L-Threonine. O-Phospho-L-homoserine + H2O <=> L-Threonine + Orthophosphate (R01466, EC 4.2.3.1). Catalysed by threonine synthase: BWP33_05945.

Reaction sequence 5
1. 3-Methyl-2-oxobutanoic acid + Acetyl-CoA <=> alpha-Isopropylmalate. alpha-Isopropylmalate + CoA <=> Acetyl-CoA + 3-Methyl-2-oxobutanoic acid + H2O (R01213, EC 2.3.3.13). Catalysed by 2-isopropylmalate synthase: BWP33_10435.
2. alpha-Isopropylmalate <=> (2R,3S)-3-Isopropylmalate. alpha-Isopropylmalate <=> 2-Isopropylmaleate + H2O (R03968, EC 4.2.1.33). Catalysed by 3-isopropylmalate/(R)-2-methylmalate dehydratase large subunit: BWP33_02475; 3-isopropylmalate/(R)-2-methylmalate dehydratase small subunit: BWP33_02465. Then: (2R,3S)-3-Isopropylmalate <=> 2-Isopropylmaleate + H2O (R04001, EC 4.2.1.33). Catalysed by 3-isopropylmalate/(R)-2-methylmalate dehydratase large subunit: BWP33_02475; 3-isopropylmalate/(R)-2-methylmalate dehydratase small subunit: BWP33_02465.
3. (2R,3S)-3-Isopropylmalate => 4-Methyl-2-oxopentanoate. (2R,3S)-3-Isopropylmalate + NAD+ <=> (2S)-2-Isopropyl-3-oxosuccinate + NADH + H+ (R04426, EC 1.1.1.85). Catalysed by 3-isopropylmalate dehydrogenase: BWP33_02100. Then: 4-Methyl-2-oxopentanoate + CO2 <=> (2S)-2-Isopropyl-3-oxosuccinate (R01652). Non-enzymatic.

Reaction sequence 6
1. D-Glucose 1-phosphate <=> dTDP-glucose. dTTP + D-Glucose 1-phosphate <=> Diphosphate + dTDP-glucose (R02328, EC 2.7.7.24). Catalysed by glucose-1-phosphate thymidylyltransferase: BWP33_04570.
2. dTDP-glucose <=> dTDP-4-oxo-6-deoxy-D-glucose. dTDP-glucose <=> dTDP-4-oxo-6-deoxy-D-glucose + H2O (R06513, EC 4.2.1.46). Catalysed by dTDP-glucose 4,6-dehydratase: BWP33_04575.
3. dTDP-4-oxo-6-deoxy-D-glucose <=> dTDP-4-dehydro-beta-L-rhamnose (R06514, EC 5.1.3.13). Catalysed by dTDP-4-dehydrorhamnose 3,5-epimerase: BWP33_04560.
4. dTDP-4-dehydro-beta-L-rhamnose <=> dTDP-L-rhamnose. dTDP-L-rhamnose + NADP+ <=> dTDP-4-dehydro-beta-L-rhamnose + NADPH + H+ (R02777, EC 1.1.1.133). Catalysed by dTDP-4-dehydrorhamnose reductase: BWP33_04565.

Reaction sequence 7
1. Chorismate <=> Prephenate (R01715, EC 5.4.99.5). Catalysed by chorismate mutase / prephenate dehydratase: BWP33_10620.
2. Prephenate <=> Phenylpyruvate. Prephenate <=> Phenylpyruvate + H2O + CO2 (R01373, EC 4.2.1.51). Catalysed by chorismate mutase / prephenate dehydratase: BWP33_10620.
3. Phenylpyruvate <=> L-Phenylalanine. L-Phenylalanine + 2-Oxoglutarate <=> Phenylpyruvate + L-Glutamate (R00694, EC 2.6.1.1, 2.6.1.57). Catalysed by aspartate aminotransferase: BWP33_06075; aromatic-amino-acid transaminase: BWP33_10255.

Reaction sequence 8
1. L-Serine <=> O-Acetyl-L-serine. L-Serine + Acetyl-CoA <=> O-Acetyl-L-serine + CoA (R00586, EC 2.3.1.30). Catalysed by serine O-acetyltransferase: BWP33_05185.
2. O-Acetyl-L-serine + Hydrogen sulfide <=> L-Cysteine. O-Acetyl-L-serine + Hydrogen sulfide <=> L-Cysteine + Acetate (R00897, EC 2.5.1.47). Catalysed by cysteine synthase: BWP33_10145.

Reaction sequence 9 (genes listed for only part of it)
1. GTP <=> 2,5-Diamino-6-(5-phospho-D-ribosylamino)pyrimidin-4(3H)-one. GTP + 4 H2O <=> Formate + 2,5-Diamino-6-(5-phospho-D-ribosylamino)pyrimidin-4(3H)-one + 2 Orthophosphate (R00425, EC 3.5.4.25). Catalysed by GTP cyclohydrolase II: BWP33_00150; 3,4-dihydroxy 2-butanone 4-phosphate synthase / GTP cyclohydrolase II: BWP33_06755.
2. 2,5-Diamino-6-(5-phospho-D-ribosylamino)pyrimidin-4(3H)-one <=> 5-Amino-6-(5'-phosphoribosylamino)uracil. 2,5-Diamino-6-(5-phospho-D-ribosylamino)pyrimidin-4(3H)-one + H2O <=> 5-Amino-6-(5'-phosphoribosylamino)uracil + Ammonia (R03459, EC 3.5.4.26). Catalysed by diaminohydroxyphosphoribosylaminopyrimidine deaminase / 5-amino-6-(5-phosphoribosylamino)uracil reductase: BWP33_09725.
3. 5-Amino-6-(5'-phosphoribosylamino)uracil <=> 5-Amino-6-(5'-phospho-D-ribitylamino)uracil. 5-Amino-6-(5'-phospho-D-ribitylamino)uracil + NADP+ <=> 5-Amino-6-(5'-phosphoribosylamino)uracil + NADPH + H+ (R03458, EC 1.1.1.193). Catalysed by diaminohydroxyphosphoribosylaminopyrimidine deaminase / 5-amino-6-(5-phosphoribosylamino)uracil reductase: BWP33_09725.
4. 5-Amino-6-(5'-phospho-D-ribitylamino)uracil <=> 5-Amino-6-(1-D-ribitylamino)uracil. Reaction R07280. No gene is listed for this step.
5. New starting compound: D-Ribulose 5-phosphate <=> L-3,4-Dihydroxybutan-2-one 4-phosphate. D-Ribulose 5-phosphate <=> L-3,4-Dihydroxybutan-2-one 4-phosphate + Formate (R07281, EC 4.1.99.12). Catalysed by 3,4-dihydroxy 2-butanone 4-phosphate synthase / GTP cyclohydrolase II: BWP33_06755.
6. 5-Amino-6-(1-D-ribitylamino)uracil + L-3,4-Dihydroxybutan-2-one 4-phosphate <=> 6,7-Dimethyl-8-(D-ribityl)lumazine. 5-Amino-6-(1-D-ribitylamino)uracil + L-3,4-Dihydroxybutan-2-one 4-phosphate <=> 6,7-Dimethyl-8-(D-ribityl)lumazine + 2 H2O + Orthophosphate (R04457, EC 2.5.1.78). Catalysed by 6,7-dimethyl-8-ribityllumazine synthase: BWP33_04515.
7. 6,7-Dimethyl-8-(D-ribityl)lumazine <=> Riboflavin. 2 6,7-Dimethyl-8-(D-ribityl)lumazine <=> Riboflavin + 5-Amino-6-(1-D-ribitylamino)uracil (R00066, EC 2.5.1.9). Catalysed by riboflavin synthase: BWP33_04220.
8. Riboflavin <=> FMN. ATP + Riboflavin <=> ADP + FMN (R00549, EC 2.7.1.26). Catalysed by riboflavin kinase / FMN adenylyltransferase: BWP33_11995.
9. FMN <=> FAD. ATP + FMN <=> Diphosphate + FAD (R00161, EC 2.7.7.2). Catalysed by riboflavin kinase / FMN adenylyltransferase: BWP33_11995.

Reaction sequence 10 (genes listed for only part of it)
1. D-Glyceraldehyde 3-phosphate + Pyruvate <=> 1-Deoxy-D-xylulose 5-phosphate. Pyruvate + D-Glyceraldehyde 3-phosphate <=> 1-Deoxy-D-xylulose 5-phosphate + CO2 (R05636, EC 2.2.1.7). Catalysed by 1-deoxy-D-xylulose-5-phosphate synthase: BWP33_02500.
2. 1-Deoxy-D-xylulose 5-phosphate <=> 2-C-Methyl-D-erythritol 4-phosphate. 2-C-Methyl-D-erythritol 4-phosphate + NADP+ <=> 1-Deoxy-D-xylulose 5-phosphate + NADPH + H+ (R05688, EC 1.1.1.267). Catalysed by 1-deoxy-D-xylulose-5-phosphate reductoisomerase: BWP33_00500.
3. 2-C-Methyl-D-erythritol 4-phosphate <=> 4-(Cytidine 5'-diphospho)-2-C-methyl-D-erythritol. 2-C-Methyl-D-erythritol 4-phosphate + CTP <=> 4-(Cytidine 5'-diphospho)-2-C-methyl-D-erythritol + Diphosphate (R05633, EC 2.7.7.60). Catalysed by 2-C-methyl-D-erythritol 4-phosphate cytidylyltransferase: BWP33_04330.
4. 4-(Cytidine 5'-diphospho)-2-C-methyl-D-erythritol <=> 2-Phospho-4-(cytidine 5'-diphospho)-2-C-methyl-D-erythritol. 4-(Cytidine 5'-diphospho)-2-C-methyl-D-erythritol + ATP <=> 2-Phospho-4-(cytidine 5'-diphospho)-2-C-methyl-D-erythritol + ADP (R05634, EC 2.7.1.148). Catalysed by 4-diphosphocytidyl-2-C-methyl-D-erythritol kinase: BWP33_02355.
5. 2-Phospho-4-(cytidine 5'-diphospho)-2-C-methyl-D-erythritol <=> 2-C-Methyl-D-erythritol 2,4-cyclodiphosphate. 2-Phospho-4-(cytidine 5'-diphospho)-2-C-methyl-D-erythritol <=> 2-C-Methyl-D-erythritol 2,4-cyclodiphosphate + CMP (R05637, EC 4.6.1.12). Catalysed by 2-C-methyl-D-erythritol 2,4-cyclodiphosphate synthase: BWP33_04145.
6. 2-C-Methyl-D-erythritol 2,4-cyclodiphosphate <=> 1-Hydroxy-2-methyl-2-butenyl 4-diphosphate. 2-C-Methyl-D-erythritol 2,4-cyclodiphosphate + 2 Reduced ferredoxin <=> 1-Hydroxy-2-methyl-2-butenyl 4-diphosphate + H2O + 2 Oxidized ferredoxin (R08689, EC 1.17.7.1). Catalysed by (E)-4-hydroxy-3-methylbut-2-enyl-diphosphate synthase: BWP33_10335. Alternatively: 1-Hydroxy-2-methyl-2-butenyl 4-diphosphate + H2O + Oxidized flavodoxin <=> 2-C-Methyl-D-erythritol 2,4-cyclodiphosphate + Reduced flavodoxin (R10859, EC 1.17.7.3). Catalysed by (E)-4-hydroxy-3-methylbut-2-enyl-diphosphate synthase: BWP33_10335.
7. 1-Hydroxy-2-methyl-2-butenyl 4-diphosphate <=> Isopentenyl diphosphate. 1-Hydroxy-2-methyl-2-butenyl 4-diphosphate + 2 Reduced ferredoxin + 2 H+ <=> Isopentenyl diphosphate + 2 Oxidized ferredoxin + H2O (R05884, EC 1.17.7.4). Catalysed by 4-hydroxy-3-methylbut-2-en-1-yl diphosphate reductase: BWP33_11090.
8. Isopentenyl diphosphate <=> Dimethylallyl diphosphate. Reaction R01123. No gene is listed for this step.

Reaction sequence 11 (genes listed for only part of it)
1. L-Aspartate <=> 4-Phospho-L-aspartate. Reaction R00480 (BWP33_08655), as in step 1 of reaction sequence 4.
2. 4-Phospho-L-aspartate <=> L-Aspartate 4-semialdehyde. Reaction R02291 (BWP33_02890), as in step 2 of reaction sequence 4.
3. L-Aspartate 4-semialdehyde <=> (2S,4S)-4-Hydroxy-2,3,4,5-tetrahydrodipicolinate. L-Aspartate 4-semialdehyde + Pyruvate <=> (2S,4S)-4-Hydroxy-2,3,4,5-tetrahydrodipicolinate + H2O (R10147, EC 4.3.3.7). Catalysed by 4-hydroxy-tetrahydrodipicolinate synthase: BWP33_07910.
4. (2S,4S)-4-Hydroxy-2,3,4,5-tetrahydrodipicolinate <=> 2,3,4,5-Tetrahydrodipicolinate. 2,3,4,5-Tetrahydrodipicolinate + NAD+ + H2O <=> (2S,4S)-4-Hydroxy-2,3,4,5-tetrahydrodipicolinate + NADH + H+ (R04198, EC 1.17.1.8). Catalysed by 4-hydroxy-tetrahydrodipicolinate reductase: BWP33_02815. Alternatively: 2,3,4,5-Tetrahydrodipicolinate + NADP+ + H2O <=> (2S,4S)-4-Hydroxy-2,3,4,5-tetrahydrodipicolinate + NADPH + H+ (R04199, EC 1.17.1.8). Catalysed by 4-hydroxy-tetrahydrodipicolinate reductase: BWP33_02815.
5. 2,3,4,5-Tetrahydrodipicolinate <=> LL-2,6-Diaminoheptanedioate. Reaction R07613. No gene is listed for this step.
6. LL-2,6-Diaminoheptanedioate <=> meso-2,6-Diaminoheptanedioate (R02735, EC 5.1.1.7). Catalysed by diaminopimelate epimerase: BWP33_10585.
7. meso-2,6-Diaminoheptanedioate <=> L-Lysine. meso-2,6-Diaminoheptanedioate <=> L-Lysine + CO2 (R00451, EC 4.1.1.20). Catalysed by diaminopimelate decarboxylase: BWP33_05505.

Reaction sequence 12 (genes listed for only part of it)
1. Chorismate <=> 4-Hydroxybenzoate. 4-Hydroxybenzoate + Pyruvate <=> Chorismate (R01302, EC 4.1.3.40). Catalysed by chorismate lyase: BWP33_09880.
2. 4-Hydroxybenzoate + all-trans-Polyprenyl diphosphate <=> 4-Hydroxy-3-polyprenylbenzoate. all-trans-Polyprenyl diphosphate + 4-Hydroxybenzoate <=> 4-Hydroxy-3-polyprenylbenzoate + Diphosphate (R05000, EC 2.5.1.39). Catalysed by 4-hydroxybenzoate polyprenyltransferase: BWP33_09900.
3. 4-Hydroxy-3-polyprenylbenzoate <=> 2-Polyprenylphenol. 2-Polyprenylphenol + CO2 <=> 4-Hydroxy-3-polyprenylbenzoate (R04985, EC 4.1.1.98). Catalysed by 4-hydroxy-3-polyprenylbenzoate decarboxylase: BWP33_07200; flavin prenyltransferase: BWP33_05550.
4. 2-Polyprenylphenol <=> 2-Polyprenyl-6-hydroxyphenol. Reaction R08768. No gene is listed for this step.
5. 2-Polyprenyl-6-hydroxyphenol <=> 2-Polyprenyl-6-methoxyphenol. 2-Polyprenyl-6-hydroxyphenol + S-Adenosyl-L-methionine <=> 2-Polyprenyl-6-methoxyphenol + S-Adenosyl-L-homocysteine (R08769, EC 2.1.1.222). Catalysed by 2-polyprenyl-6-hydroxyphenyl methylase / 3-demethylubiquinone-9 3-methyltransferase: BWP33_11130.
6. 2-Polyprenyl-6-methoxyphenol <=> 2-Methoxy-6-all-trans-polyprenyl-1,4-benzoquinol. Reaction R12658. No gene is listed for this step.
7. 2-Methoxy-6-all-trans-polyprenyl-1,4-benzoquinol <=> 5-Methoxy-2-methyl-3-(all-trans-polyprenyl)benzene-1,4-diol. S-Adenosyl-L-methionine + 2-Methoxy-6-all-trans-polyprenyl-1,4-benzoquinol <=> S-Adenosyl-L-homocysteine + 5-Methoxy-2-methyl-3-(all-trans-polyprenyl)benzene-1,4-diol (R09737, EC 2.1.1.201). Catalysed by demethylmenaquinone methyltransferase / 2-methoxy-6-polyprenyl-1,4-benzoquinol methylase: BWP33_01720.
8. 5-Methoxy-2-methyl-3-(all-trans-polyprenyl)benzene-1,4-diol <=> 3-Demethylubiquinol. Reaction R12067. No gene is listed for this step.
9. 3-Demethylubiquinol <=> Ubiquinol. S-Adenosyl-L-methionine + 3-Demethylubiquinol <=> S-Adenosyl-L-homocysteine + Ubiquinol (R12657, EC 2.1.1.64). Catalysed by 2-polyprenyl-6-hydroxyphenyl methylase / 3-demethylubiquinone-9 3-methyltransferase: BWP33_11130.

Reaction sequence 13 (genes listed for only part of it)
1. Chorismate <=> Anthranilate. Chorismate + Ammonia <=> Anthranilate + Pyruvate + H2O (R00985, EC 4.1.3.27). Catalysed by anthranilate synthase component I: BWP33_06210; anthranilate synthase component II: BWP33_04545. Alternatively: Chorismate + L-Glutamine <=> Anthranilate + Pyruvate + L-Glutamate (R00986, EC 4.1.3.27). Catalysed by anthranilate synthase component I: BWP33_06210; anthranilate synthase component II: BWP33_04545.
2. Anthranilate <=> N-(5-Phospho-D-ribosyl)anthranilate. N-(5-Phospho-D-ribosyl)anthranilate + Diphosphate <=> Anthranilate + 5-Phospho-alpha-D-ribose 1-diphosphate (R01073, EC 2.4.2.18). Catalysed by anthranilate phosphoribosyltransferase: BWP33_09885.
3. N-(5-Phospho-D-ribosyl)anthranilate <=> 1-(2-Carboxyphenylamino)-1-deoxy-D-ribulose 5-phosphate (R03509, EC 5.3.1.24). Catalysed by phosphoribosylanthranilate isomerase: BWP33_02160.
4. 1-(2-Carboxyphenylamino)-1-deoxy-D-ribulose 5-phosphate <=> Indoleglycerol phosphate. Reaction R03508. No gene is listed for this step.
5. Indoleglycerol phosphate <=> L-Tryptophan. L-Serine + Indoleglycerol phosphate <=> L-Tryptophan + D-Glyceraldehyde 3-phosphate + H2O (R02722, EC 4.2.1.20). Catalysed by tryptophan synthase alpha chain: BWP33_01245; tryptophan synthase beta chain: BWP33_08595.

Reaction sequence 14 (genes listed for only part of it)
1. Ammonia <=> L-Glutamine. ATP + L-Glutamate + Ammonia <=> ADP + Orthophosphate + L-Glutamine (R00253, EC 6.3.1.2). Catalysed by glutamine synthetase: BWP33_07855.
2. L-Glutamine <=> Carbamoyl phosphate. 2 ATP + L-Glutamine + HCO3- + H2O <=> 2 ADP + Orthophosphate + L-Glutamate + Carbamoyl phosphate (R00575, EC 6.3.5.5). Catalysed by carbamoyl-phosphate synthase large subunit: carB (BWP33_09695); carbamoyl-phosphate synthase small subunit: BWP33_06525.
3. Carbamoyl phosphate <=> L-Citrulline. Carbamoyl phosphate + L-Ornithine <=> Orthophosphate + L-Citrulline (R01398, EC 2.1.3.3). Catalysed by ornithine carbamoyltransferase: BWP33_02970.
4. L-Citrulline <=> N-(L-Arginino)succinate. ATP + L-Citrulline + L-Aspartate <=> AMP + Diphosphate + N-(L-Arginino)succinate (R01954, EC 6.3.4.5). Catalysed by argininosuccinate synthase: BWP33_05480.
5. N-(L-Arginino)succinate <=> L-Arginine. N-(L-Arginino)succinate <=> Fumarate + L-Arginine (R01086, EC 4.3.2.1). Catalysed by argininosuccinate lyase: BWP33_08670.
6. L-Arginine <=> CO2 + Ammonia. Reaction R13308. No gene is listed for this step.

Reaction sequence 15 (genes listed for only part of it)
1. Acetyl-CoA + Oxaloacetate <=> Citrate. Citrate + CoA <=> Acetyl-CoA + H2O + Oxaloacetate (R00351, EC 2.3.3.1, 2.3.3.5). Catalysed by citrate synthase: BWP33_02110; 2-methylcitrate synthase: BWP33_00095.
2. Citrate <=> cis-Aconitate. Citrate <=> cis-Aconitate + H2O (R01325, EC 4.2.1.3). Catalysed by aconitate hydratase 2 / 2-methylisocitrate dehydratase: BWP33_10325.
3. cis-Aconitate <=> Isocitrate. Isocitrate <=> cis-Aconitate + H2O (R01900, EC 4.2.1.3). Catalysed by aconitate hydratase 2 / 2-methylisocitrate dehydratase: BWP33_10325.
4. Isocitrate <=> Glyoxylate. Reaction R00479. No gene is listed for this step.
5. Acetyl-CoA + Glyoxylate => (S)-Malate. Reaction R00472 or R00473 then R10612. No gene is listed for this step.
6. (S)-Malate <=> Oxaloacetate. (S)-Malate + NAD+ <=> Oxaloacetate + NADH + H+ (R00342, EC 1.1.1.37). Catalysed by malate dehydrogenase: BWP33_10380.

Reaction sequence 16 (genes listed for only part of it)
1. L-Valine <=> 3-Methyl-2-oxobutanoic acid. Reaction R01214 (BWP33_09315), as in step 5 of reaction sequence 1.
2. 3-Methyl-2-oxobutanoic acid <=> 2-Dehydropantoate. 5,10-Methylenetetrahydrofolate + 3-Methyl-2-oxobutanoic acid + H2O <=> Tetrahydrofolate + 2-Dehydropantoate (R01226, EC 2.1.2.11). Catalysed by 3-methyl-2-oxobutanoate hydroxymethyltransferase: BWP33_04895.
3. 2-Dehydropantoate <=> (R)-Pantoate. Reaction R02472. No gene is listed for this step.
4. New starting compound: L-Aspartate <=> beta-Alanine. L-Aspartate <=> beta-Alanine + CO2 (R00489, EC 4.1.1.11). Catalysed by aspartate 1-decarboxylase: BWP33_06200.
5. (R)-Pantoate + beta-Alanine <=> Pantothenate. ATP + (R)-Pantoate + beta-Alanine <=> AMP + Diphosphate + Pantothenate (R02473, EC 6.3.2.1). Catalysed by pantoate--beta-alanine ligase: BWP33_10270.

Reaction sequence 17 (genes listed for only part of it)
1. Dimethylallyl diphosphate + Isopentenyl diphosphate <=> Geranyl diphosphate. Dimethylallyl diphosphate + Isopentenyl diphosphate <=> Diphosphate + Geranyl diphosphate (R01658, EC 2.5.1.1). Catalysed by farnesyl diphosphate synthase: BWP33_11210.
2. Geranyl diphosphate + Isopentenyl diphosphate <=> trans,trans-Farnesyl diphosphate. Geranyl diphosphate + Isopentenyl diphosphate <=> Diphosphate + trans,trans-Farnesyl diphosphate (R02003, EC 2.5.1.10). Catalysed by farnesyl diphosphate synthase: BWP33_11210.
3. trans,trans-Farnesyl diphosphate + Isopentenyl diphosphate <=> Geranylgeranyl diphosphate. Reaction R02061. No gene is listed for this step.

Further reactions
Geranylgeranyl diphosphate <=> Prephytoene diphosphate. 2 Geranylgeranyl diphosphate <=> Diphosphate + Prephytoene diphosphate (R02065, EC 2.5.1.32). Catalysed by 15-cis-phytoene synthase: BWP33_07950.
Prephytoene diphosphate <=> 15-cis-Phytoene. Prephytoene diphosphate <=> Diphosphate + 15-cis-Phytoene (R04218, EC 2.5.1.32). Catalysed by 15-cis-phytoene synthase: BWP33_07950.
trans-Anhydromevalonate 5-phosphate <=> Isopentenyl phosphate. trans-Anhydromevalonate 5-phosphate <=> Isopentenyl phosphate + CO2 (R12895, EC 4.1.1.126). Catalysed by flavin prenyltransferase: BWP33_05550.
2-Phosphoglycolate <=> Glycolate. 2-Phosphoglycolate + H2O <=> Glycolate + Orthophosphate (R01334, EC 3.1.3.18). Catalysed by phosphoglycolate phosphatase: BWP33_02290.
Hydrogen peroxide <=> Oxygen. 2 Hydrogen peroxide <=> Oxygen + 2 H2O (R00009, EC 1.11.1.6). Catalysed by catalase: BWP33_04835.
Glycine <=> L-Serine. 5,10-Methylenetetrahydrofolate + Glycine + H2O <=> Tetrahydrofolate + L-Serine (R00945, EC 2.1.2.1). Catalysed by glycine hydroxymethyltransferase: glyA (BWP33_02975).
Glycine <=> Ammonia. Glycine + Tetrahydrofolate + NAD+ <=> 5,10-Methylenetetrahydrofolate + Ammonia + CO2 + NADH + H+ (R01221, EC 1.4.1.27). Catalysed by dihydrolipoyl dehydrogenase: BWP33_00705, BWP33_03400, BWP33_05915; glycine cleavage system H protein: BWP33_05335.
Demethylmenaquinol <=> Menaquinol. Demethylmenaquinol + S-Adenosyl-L-methionine <=> Menaquinol + S-Adenosyl-L-homocysteine (R09736, EC 2.1.1.163). Catalysed by demethylmenaquinone methyltransferase / 2-methoxy-6-polyprenyl-1,4-benzoquinol methylase: BWP33_01720.
D-Mannose 6-phosphate <=> D-Mannose 1-phosphate (R01818, EC 5.4.2.8). Catalysed by phosphomannomutase: BWP33_07795.
Uroporphyrinogen III <=> Precorrin 2. 2 S-Adenosyl-L-methionine + Uroporphyrinogen III <=> 2 S-Adenosyl-L-homocysteine + Precorrin 2 (R03194, EC 2.1.1.107). Catalysed by uroporphyrin-III C-methyltransferase: BWP33_01555.
Anthraniloyl-CoA <=> 2-Methylquinolin-4-ol. Anthraniloyl-CoA + 2 Malonyl-CoA <=> 2-Methylquinolin-4-ol + 3 CO2 + 3 CoA (R12049, EC 2.3.1.-). Catalysed by acyl carrier protein: BWP33_04485, BWP33_10010, BWP33_10015.
Indoleglycerol phosphate <=> Indole. Indoleglycerol phosphate <=> Indole + D-Glyceraldehyde 3-phosphate (R02340, EC 4.2.1.20). Catalysed by tryptophan synthase alpha chain: BWP33_01245; tryptophan synthase beta chain: BWP33_08595.
L-Methionine <=> S-Adenosyl-L-methionine. Orthophosphate + Diphosphate + S-Adenosyl-L-methionine <=> ATP + L-Methionine + H2O (R00177, EC 2.5.1.6). Catalysed by S-adenosylmethionine synthetase: BWP33_06235.
D-Glucose 1-phosphate <=> ADP-glucose. ATP + D-Glucose 1-phosphate <=> Diphosphate + ADP-glucose (R00948, EC 2.7.7.27). Catalysed by glucose-1-phosphate adenylyltransferase: BWP33_04155.
Prephenate <=> L-Arogenate. Oxaloacetate + L-Arogenate <=> L-Aspartate + Prephenate (R01731, EC 2.6.1.57). Catalysed by aromatic-amino-acid transaminase: BWP33_10255.
L-Arogenate <=> L-Phenylalanine. L-Arogenate <=> L-Phenylalanine + H2O + CO2 (R00691, EC 4.2.1.51). Catalysed by chorismate mutase / prephenate dehydratase: BWP33_10620.
L-Glutamate + L-Cysteine => gamma-L-Glutamyl-L-cysteine. ATP + L-Glutamate + L-Cysteine <=> ADP + Orthophosphate + gamma-L-Glutamyl-L-cysteine (R00894, EC 6.3.2.2). Catalysed by glutamate---cysteine ligase: BWP33_01740.

This pathway is Biosynthesis of secondary metabolites - Simonsiella muelleri.
KEGG pathway smur01110
Class: Pathway map
